Peptide metabolism in Helicobacter pylori Hp M2
Subsystem of AGORA2 Helicobacter pylori Hp M2, a genome-scale metabolic model of Helicobacter pylori Hp M2, version 2.01. It holds 18 reactions and 2 genes.
Reactions are grouped by the subsystem they have in other AGORA2 strains.

1. Hydrolysis of L-alanyl-L-aspartate, EC 3.4.11.23
   L-alanyl-L-aspartate + H2O ⇌ L-alanine + L-aspartate  (cytoplasm)
   Genes: AYS02_RS06690 or AYS02_RS03460
   MetaNetX MNXR63966

2. Hydrolysis of L-alanyl-L-glutamine, EC 3.4.11.23
   L-alanyl-L-glutamine + H2O ⇌ L-alanine + L-glutamine  (cytoplasm)
   Genes: AYS02_RS06690 or AYS02_RS03460
   MetaNetX MNXR63967

3. Hydrolysis of L-alanyl-L-glutamate, EC 3.4.11.23
   L-alanyl-L-glutamate + H2O ⇌ L-alanine + L-glutamate  (cytoplasm)
   Genes: AYS02_RS06690 or AYS02_RS03460
   MetaNetX MNXR46338

4. Hydrolysis of L-alanylglycine, EC 3.4.11.23
   L-alanylglycine + H2O ⇌ L-alanine + Glycine  (cytoplasm)
   Genes: AYS02_RS06690 or AYS02_RS03460
   MetaNetX MNXR63968

5. Hydrolysis of L-alanyl-L-histidine, EC 3.4.11.23
   L-alanyl-L-histidine + H2O ⇌ L-alanine + L-histidine  (cytoplasm)
   Genes: AYS02_RS06690 or AYS02_RS03460
   MetaNetX MNXR63969

6. Hydrolysis of L-alanyl-L-leucine, EC 3.4.11.23
   L-alanyl-L-leucine + H2O ⇌ L-alanine + L-leucine  (cytoplasm)
   Genes: AYS02_RS06690 or AYS02_RS03460
   MetaNetX MNXR14387

7. Hydrolysis of L-alanyl-L-threonine, EC 3.4.11.23
   L-alanyl-L-threonine + H2O ⇌ L-alanine + L-threonine  (cytoplasm)
   Genes: AYS02_RS06690 or AYS02_RS03460
   MetaNetX MNXR80879

8. Hydrolysis of L-methionyl-L-alanine, EC 3.4.11.23
   H2O + L-methionyl-L-alanine ⇌ L-alanine + L-methionine  (cytoplasm)
   Genes: AYS02_RS06690 or AYS02_RS03460
   MetaNetX MNXR80876

9. Hydrolysis of Glycyl-L-methionine, EC 3.4.11.23
   Glycyl-L-methionine + H2O ⇌ Glycine + L-methionine  (cytoplasm)
   Genes: AYS02_RS06690 or AYS02_RS03460
   MetaNetX MNXR63965

10. Hydrolysis of Glycyl-L-asparagine, EC 3.4.11.23
   Glycyl-L-asparagine + H2O ⇌ L-asparagine + Glycine  (cytoplasm)
   Genes: AYS02_RS06690 or AYS02_RS03460
   MetaNetX MNXR63971

11. Hydrolysis of Glycyl-L-aspartate, EC 3.4.11.23
   Glycyl-L-aspartate + H2O ⇌ L-aspartate + Glycine  (cytoplasm)
   Genes: AYS02_RS06690 or AYS02_RS03460
   MetaNetX MNXR63975

12. Hydrolysis of Glycyl-L-glutamine, EC 3.4.11.23
   Glycyl-L-glutamine + H2O ⇌ L-glutamine + Glycine  (cytoplasm)
   Genes: AYS02_RS06690 or AYS02_RS03460
   MetaNetX MNXR63972

13. Hydrolysis of Glycyl-L-glutamate, EC 3.4.11.23
   Glycyl-L-glutamate + H2O ⇌ L-glutamate + Glycine  (cytoplasm)
   Genes: AYS02_RS06690 or AYS02_RS03460
   MetaNetX MNXR63973

14. Hydrolysis of Glycylleucine, EC 3.4.11.2
   Glycylleucine + H2O ⇌ Glycine + L-leucine  (cytoplasm)
   Genes: AYS02_RS06690 or AYS02_RS03460
   MetaNetX MNXR100349

15. Hydrolysis of Glycylphenylalanine, EC 3.4.11.2
   Glycylphenylalanine + H2O ⇌ Glycine + L-phenylalanine  (cytoplasm)
   Genes: AYS02_RS06690 or AYS02_RS03460
   MetaNetX MNXR100357

16. Hydrolysis of Prolylglycine, EC 3.4.13.18
   Glycylproline + H2O ⇌ Glycine + L-proline  (cytoplasm)
   Genes: AYS02_RS06690 or AYS02_RS03460
   MetaNetX MNXR100360

17. Hydrolysis of Glycyl-L-tyrosine, EC 3.4.11.23
   Glycyl-L-tyrosine + H2O ⇌ Glycine + L-tyrosine  (cytoplasm)
   Genes: AYS02_RS06690 or AYS02_RS03460
   MetaNetX MNXR29607

18. Gly-Cys aminopeptidase
   Gly-Cys + H2O → L-cysteine + Glycine  (cytoplasm)
   Genes: AYS02_RS06690 or AYS02_RS03460
   MetaNetX MNXR29604

Genes: AYS02_RS06690, AYS02_RS03460